Triacylglycerol Degradation TG(18:1(9Z)/20:0/22:1(13Z)) (SMP0012851, PW013714)

Organism: Arabidopsis thaliana
Category: Metabolite Pathway / Metabolic

Summary:
In higher plants, the primary seed storage reserve is triacylglycerol rather than carbohydrates. Thus, triacylglycerol degradation is an important pathway from which plants obtain energy for growth. First, triacylglycerol lipase, an enzyme localized to the oil body (storage vacuole) membrane, catalyzes the conversion of a triglyceride into a 1,2-diglyceride. Second, the predicted enzyme diglyceride lipase (coloured orange in the image) is theorized to catalyze the conversion of a 1,2-diglyceride iinto a 2-acylglycerol. Third, a 2-acylglycerol is spontaneously converted into a 1-monoglyceride. Fourth, acylhydrolase catalyzes the conversion of a 1-monoglyceride into glycerol. Fifth, glycerol kinase catalyzes the conversion of glycerol into glycerol 3-phosphate. Sixth, glycerol-3-phosphate dehydrogenase (coloured dark green in the image), localized to the mitochondrial inner membrane, catalyzes the conversion of glycerol 3-phosphate into glycerone phosphate.

Proteins:
glycerol kinase (NHO1, Q9M8L4); acylhydrolase (DSEL, O49523); glycerol 3-phosphate transporter (?, Z0Z000); glycerol-3-phosphate dehydrogenase (SDP6, Q9SS48); diglyceride lipase (?, Z0Z000); triacylglycerol lipase (SDP1, Q9LZA6)

Metabolites:
Adenosine diphosphate; Adenosine triphosphate; Arachidic acid; DG(18:1(9Z)/20:0/0:0); Erucic acid; Glycerol; Glycerol 3-phosphate; Glycerone phosphate; Hydrogen Ion; MG(0:0/20:0/0:0); MG(20:0/0:0/0:0); Oleic acid; TG(18:1(9Z)/20:0/22:1(13Z)); Water; an electron-transfer quinone; electron-transfer quinol

Reactions and transport:
1. TG(18:1(9Z)/20:0/22:1(13Z)) + Water => DG(18:1(9Z)/20:0/0:0) + Hydrogen Ion + Erucic acid; enzyme: triacylglycerol lipase (SDP1); EC 3.1.1.3
2. Water + DG(18:1(9Z)/20:0/0:0) => MG(0:0/20:0/0:0) + Oleic acid + Hydrogen Ion; enzyme: diglyceride lipase (?); EC 3.1.1.34/3.1.1.79
3. MG(0:0/20:0/0:0) => MG(20:0/0:0/0:0); spontaneous
4. Water + MG(20:0/0:0/0:0) => Glycerol + Arachidic acid + Hydrogen Ion; enzyme: acylhydrolase (DSEL); EC 3.1.1.23
5. Glycerol + Adenosine triphosphate <=> Adenosine diphosphate + Hydrogen Ion + Glycerol 3-phosphate; enzyme: glycerol kinase (NHO1); EC 2.7.1.30
6. Transport: Glycerol 3-phosphate [Cytosol] => Glycerol 3-phosphate [Mitochondrial Inner Membrane]; transporter: glycerol 3-phosphate transporter (?)
7. Glycerol 3-phosphate + an electron-transfer quinone => Glycerone phosphate + electron-transfer quinol; enzyme: glycerol-3-phosphate dehydrogenase (SDP6); EC 1.1.5.3

Linked pathways:
diacylglycerol and triacylglycerol biosynthesis via TG(18:1(9Z)/20:0/22:1(13Z))

References:
PMID 22303259, PMID 21477884, PMID 14756771, PMID 12586344, PMID 11130712, PMID 27862469, PMID 11130713